One subsystem of outputD (diCenzo-GC/Tn-Core), a genome-scale metabolic model of an organism or community that the file does not name: 21 reactions and 22 genes.
The model file names no subsystems; reactions are grouped by the subsystem or pathway that their identifiers have in BiGG, VMH, KEGG or MetaCyc, so a group may be only a fragment of its pathway.

1. L-Alanyl-tRNA(Ala) synthetase, EC 6.1.1.7
   H+ + ATP + L-Alanine + tRNA(Ala) => PPi + AMP + L-Alanyl-tRNA  (cytosol)
   Genes: smc00475

2. L-Arginyl-tRNA(Arg) synthetase, EC 6.1.1.19
   H+ + ATP + L-Arginine + tRNA(Arg) => PPi + AMP + L-Arginyl-tRNA  (cytosol)
   Genes: smc02073

3. L-Aspartyl-tRNA(Asn) synthetase, EC 6.1.1.23
   H+ + ATP + L-Aspartate + tRNA(Asp) => PPi + AMP + Asp-tRNA(Asn)  (cytosol)
   Genes: unknown gene

4. L-Aspartyl-tRNA(Asn) amidotransferase, EC 6.3.5.6
   ATP + H2O + L-Asparagine + Asp-tRNA(Asn) => H+ + ADP + Phosphate + L-Glutamate + Asn-tRNA(Asn)  (cytosol)
   Genes: smc01350 and smc01352 and smc01353

5. L-Glutamyl-tRNA(Gln) synthetase, EC 6.1.1.24
   H+ + ATP + L-Glutamate + tRNA(Gln) => PPi + AMP + Glu-tRNA(Gln)  (cytosol)
   Genes: unknown gene

6. L-Glutamyl-tRNA(Gln) amidotransferase, EC 6.3.5.7
   ATP + H2O + L-Glutamine + Glu-tRNA(Gln) => H+ + ADP + Phosphate + L-Glutamate + Gln-tRNA(Gln)  (cytosol)
   Genes: smc01350 and smc01352 and smc01353

7. L-Aspartyl-tRNA(Asp) synthetase, EC 6.1.1.12, 6.1.1.23
   H+ + ATP + L-Aspartate + tRNA(Asp) => PPi + AMP + L-Aspartyl-tRNA(Asp)  (cytosol)
   Genes: smc01756

8. L-Cysteinyl-tRNA(Cys) synthetase, EC 6.1.1.16
   H+ + ATP + L-Cysteine + tRNA(Cys) => PPi + AMP + L-Cysteinyl-tRNA(Cys)  (cytosol)
   Genes: smc02551

9. L-Glycyl-tRNA(Gly) synthetase, EC 6.1.1.14
   Glycine + H+ + ATP + tRNA(Gly) => PPi + AMP + Glycyl-tRNA(Gly)  (cytosol)
   Genes: smc00851 and smc00855

10. L-Isoleucyl:tRNA(Ile) synthetase, EC 6.1.1.5
   H+ + ATP + L-Isoleucine + tRNA(Ile) => PPi + AMP + L-Isoleucyl-tRNA(Ile)  (cytosol)
   Genes: smc00908

11. L-Leucyl-tRNA(Leu) synthetase, EC 6.1.1.4
   H+ + ATP + L-Leucine + tRNA(Leu) => PPi + AMP + L-Leucyl-tRNA  (cytosol)
   Genes: smc02804

12. L-Lysyl-tRNA(Lys) synthetase, EC 6.1.1.6
   H+ + ATP + L-Lysine + tRNA(Lys) => PPi + AMP + L-Lysyl-tRNA  (cytosol)
   Genes: smc03173

13. L-Methionyl-tRNA(Met) synthetase, EC 6.1.1.10
   H+ + ATP + L-Methionine + tRNA(Met) => PPi + AMP + L-Methionyl-tRNA  (cytosol)
   Genes: smc01192

14. L-Phenylalanyl-tRNA(Phe) synthetase, EC 6.1.1.20
   H+ + ATP + L-Phenylalanine + tRNA(Phe) => PPi + AMP + L-Phenylalanyl-tRNA(Phe)  (cytosol)
   Genes: smc00365 and smc00366

15. L-Prolyl-tRNA(Pro) synthetase, EC 6.1.1.15
   H+ + ATP + L-Proline + tRNA(Pro) => PPi + AMP + L-Prolyl-tRNA(Pro)  (cytosol)
   Genes: smc01934

16. L-Seryl-tRNA(Ser) synthetase, EC 6.1.1.11
   H+ + ATP + L-Serine + tRNA(Ser) => PPi + AMP + L-Seryl-tRNA(Ser)  (cytosol)
   Genes: smc02064

17. L-Threonyl-tRNA(Thr) synthetase, EC 6.1.1.3
   L-Threonine + H+ + ATP + tRNA(Thr) => PPi + AMP + L-Threonyl-tRNA(Thr)  (cytosol)
   Genes: smc01010

18. L-Tryptophanyl-tRNA(Trp) synthetase, EC 6.1.1.2
   H+ + ATP + L-Tryptophan + tRNA(Trp) => PPi + AMP + L-Tryptophanyl-tRNA(Trp)  (cytosol)
   Genes: smc01121

19. L-Tyrosyl-tRNA(Tyr) synthetase, EC 6.1.1.1
   H+ + ATP + L-Tyrosine + tRNA(Tyr) => PPi + AMP + L-Tyrosyl-tRNA(Tyr)  (cytosol)
   Genes: smc00526

20. L-Valyl-tRNA(Val) synthetase, EC 6.1.1.9
   H+ + ATP + L-Valine + tRNA(Val) => PPi + AMP + L-Valyl-tRNA(Val)  (cytosol)
   Genes: smc02080

21. L-Histidyl-tRNA(His) synthetase, EC 6.1.1.21
   H+ + ATP + L-Histidine + tRNA(His) => PPi + AMP + L-Histidyl-tRNA(His)  (cytosol)
   Genes: smc00919

Genes: smc00475, smc02073, smc01350, smc01352, smc01353, smc01756, smc02551, smc00851, smc00855, smc00908, smc02804, smc03173, smc01192, smc00365, smc00366, smc01934, smc02064, smc01010, smc01121, smc00526, smc02080, smc00919

Subsystem: Aminoacyl-tRNA biosynthesis